AGORA2 Helicobacter pylori B38: Reactions with no subsystem
Organism: Helicobacter pylori B38
1 reaction.

- 0.0030965 10-Formyltetrahydrofolate + 0.0030965 2-Demethylmenaquinone 8 + 0.0030965 5-Methyltetrahydrofolate + 0.0030965 acyl carrier protein + 0.025011 Peptidoglycan polymer (n subunits) + 0.0030965 Adenosylcobalamin + 0.42793 L-alanine + 0.0030965 S-Adenosyl-L-methionine + 0.2467 L-arginine + 0.20083 L-asparagine + 0.20083 L-aspartate + 40.1102 ATP + 0.0030965 calcium(2+) + 0.0030965 Chloride + 0.010648 cardiolipin (tetraoctadecanoyl, n-C18:0) + 0.010648 cardiolipin (14-methyl-hexadecanoyl, anteiso-C17) + 0.010648 cardiolipin (15-methyl-hexadecanoyl, iso-C17) + 0.0030965 CoA + 0.0030965 Co2+ + 0.025011 core oligosaccharide lipid A + 0.084104 CTP + 0.0030965 Cu2+ + 0.076147 L-cysteine + 0.019483 dATP + 0.012562 dCTP + 0.012562 dGTP + DNA replication + 0.02504 dTDP-L-rhamnose + 0.019483 dTTP + 0.0030965 FAD + 0.0030965 Fe2+ + 0.0030965 Fe3+ + 0.21909 L-glutamine + 0.21909 L-glutamate + 0.50987 Glycine + 0.0030965 Reduced glutathione + 0.13541 GTP + 35.5403 H2O + 0.079264 L-histidine + 0.2418 L-isoleucine + 0.0030965 potassium + 0.02504 KDO(2)-lipid IV(A) with laurate + 0.37539 L-leucine + 0.28544 L-lysine + 0.1278 L-methionine + 0.0030965 magnesium + 0.0030965 Mn2+ + 0.0030965 Menaquinone 8 + 0.0030965 NAD+ + 0.0030965 NADP+ + 0.010648 phosphatidylethanolamine (dioctadecanoyl, n-C18:0) + 0.010648 Phosphatidylethanolamine (14-methyl-hexadecanoyl, anteiso-C17) + 0.010648 Phosphatidylethanolamine (15-methyl-hexadecanoyl, iso-C17) + 0.010648 Phosphatidylglycerol (dioctadecanoyl, n-C18:0) + 0.010648 Phosphatidylglycerol (14-methyl-hexadecanoyl, anteiso-C17) + 0.010648 Phosphatidylglycerol (15-methyl-hexadecanoyl, iso-C17) + 0.15452 L-phenylalanine + 0.0030965 Protoheme + 0.18435 L-proline + Protein biosynthesis + 0.0030965 Putrescine + 0.0030965 Pyridoxal 5-phosphate + 0.0030965 Ubiquinone-8 + 0.0030965 Riboflavin + RNA transcription + 0.17946 L-serine + 0.0030965 Siroheme + 0.0030965 sulfate + 0.0030965 Spermidine + 0.0030965 5,6,7,8-Tetrahydrofolate + 0.0030965 Thiamine diphosphate + 0.21107 L-threonine + 0.047202 L-tryptophan + 0.12068 L-tyrosine + 0.025011 Undecaprenyl diphosphate + 0.090832 UTP + 0.35223 L-valine + 0.0030965 Zinc => 0.025011 Peptidoglycan polymer (n-1 subunits) + 40 ADP + 0.0030965 apoprotein + Produced biomass + 0.0030965 Cobinamide + 0.0030965 5,6-Dimethylbenzimidazole + 40 H+ + 39.9969 phosphate + 0.48461 Diphosphate in the cytoplasm. bio1, no gene assigned.